# Biosynthesis of nucleotide sugars - Burkholderia thailandensis MSMB121
KEGG pathway btd01250
Organism: Burkholderia thailandensis MSMB121 (Prokaryotes > Bacteria > Betaproteobacteria > Burkholderia)
Derived from the reference map by orthology, which does not show that the pathway is active here.
Class: Pathway map

[UDP-MurNAc biosynthesis, Fru-6P => UDP-MurNAc (module M00995, complete in this genome)]
1. D-Fructose 6-phosphate => D-Glucosamine 6-phosphate. L-Glutamine + D-Fructose 6-phosphate <=> L-Glutamate + D-Glucosamine 6-phosphate (R00768, EC 2.6.1.16). Catalysed by glutamine---fructose-6-phosphate transaminase (isomerizing): glmS (BTI_2521), BTI_3252, glmS (BTI_3418), glmS (BTI_4987).
2. D-Glucosamine 6-phosphate => alpha-D-Glucosamine 1-phosphate. alpha-D-Glucosamine 1-phosphate <=> D-Glucosamine 6-phosphate (R02060, EC 5.4.2.10). Catalysed by phosphoglucosamine mutase: glmM (BTI_2475).
3. alpha-D-Glucosamine 1-phosphate => N-Acetyl-alpha-D-glucosamine 1-phosphate. Acetyl-CoA + alpha-D-Glucosamine 1-phosphate <=> CoA + N-Acetyl-alpha-D-glucosamine 1-phosphate (R05332, EC 2.3.1.157). Catalysed by bifunctional UDP-N-acetylglucosamine pyrophosphorylase / glucosamine-1-phosphate N-acetyltransferase: glmU (BTI_3417).
4. N-Acetyl-alpha-D-glucosamine 1-phosphate => UDP-N-acetyl-alpha-D-glucosamine. UTP + N-Acetyl-alpha-D-glucosamine 1-phosphate <=> Diphosphate + UDP-N-acetyl-alpha-D-glucosamine (R00416, EC 2.7.7.23). Catalysed by bifunctional UDP-N-acetylglucosamine pyrophosphorylase / glucosamine-1-phosphate N-acetyltransferase: glmU.
5. UDP-N-acetyl-alpha-D-glucosamine => UDP-N-acetyl-3-(1-carboxyvinyl)-D-glucosamine. Phosphoenolpyruvate + UDP-N-acetyl-alpha-D-glucosamine <=> UDP-N-acetyl-3-(1-carboxyvinyl)-D-glucosamine + Orthophosphate (R00660, EC 2.5.1.7). Catalysed by UDP-N-acetylglucosamine 1-carboxyvinyltransferase: murA (BTI_429), BTI_5804.
6. UDP-N-acetyl-3-(1-carboxyvinyl)-D-glucosamine => UDP-N-acetylmuramate. UDP-N-acetylmuramate + NAD+ <=> UDP-N-acetyl-3-(1-carboxyvinyl)-D-glucosamine + NADH + H+ (R03191, EC 1.3.1.98). Catalysed by UDP-N-acetylmuramate dehydrogenase: murB (BTI_2953). Alternatively: UDP-N-acetylmuramate + NADP+ <=> UDP-N-acetyl-3-(1-carboxyvinyl)-D-glucosamine + NADPH + H+ (R03192, EC 1.3.1.98). Catalysed by UDP-N-acetylmuramate dehydrogenase: murB.

[ADP-LDmanHep biosynthesis, sedoheptulose-7P => ADP-LDmanHep (module M00064, complete in this genome)]
1. Sedoheptulose 7-phosphate <=> D-glycero-beta-D-manno-Heptose 7-phosphate (R05645, EC 5.3.1.28). Catalysed by D-sedoheptulose 7-phosphate isomerase: gmhA (BTI_282), gmhA (BTI_921).
2. D-glycero-beta-D-manno-Heptose 7-phosphate => D-glycero-beta-D-manno-Heptose 1,7-bisphosphate. ATP + D-glycero-beta-D-manno-Heptose 7-phosphate <=> ADP + D-glycero-beta-D-manno-Heptose 1,7-bisphosphate (R05646, EC 2.7.1.167). Catalysed by D-glycero-beta-D-manno-heptose-7-phosphate kinase: rfaE (BTI_1115).
3. D-glycero-beta-D-manno-Heptose 1,7-bisphosphate => D-glycero-beta-D-manno-Heptose 1-phosphate. D-glycero-beta-D-manno-Heptose 1,7-bisphosphate + H2O <=> D-glycero-beta-D-manno-Heptose 1-phosphate + Orthophosphate (R05647, EC 3.1.3.82). Catalysed by D-glycero-D-manno-heptose 1,7-bisphosphate phosphatase: BTI_3122, gmhB (BTI_923).
4. D-glycero-beta-D-manno-Heptose 1-phosphate => ADP-D-glycero-beta-D-manno-heptose. ATP + D-glycero-beta-D-manno-Heptose 1-phosphate <=> Diphosphate + ADP-D-glycero-beta-D-manno-heptose (R05644, EC 2.7.7.70). Catalysed by D-glycero-beta-D-manno-heptose 1-phosphate adenylyltransferase: rfaE (BTI_3339).
5. ADP-D-glycero-beta-D-manno-heptose <=> ADP-L-glycero-beta-D-manno-heptose (R05176, EC 5.1.3.20). Catalysed by ADP-L-glycero-D-manno-heptose 6-epimerase: rfaD (BTI_1116).

[CMP-KDO biosynthesis, ribulose-5P => CMP-KDO (module M00063, complete in this genome)]
1. D-Ribulose 5-phosphate => D-Arabinose 5-phosphate. D-Arabinose 5-phosphate <=> D-Ribulose 5-phosphate (R01530, EC 5.3.1.13). Catalysed by arabinose-5-phosphate isomerase: BTI_3209, BTI_833.
2. D-Arabinose 5-phosphate => 3-Deoxy-D-manno-octulosonate 8-phosphate. 3-Deoxy-D-manno-octulosonate 8-phosphate + Orthophosphate <=> Phosphoenolpyruvate + D-Arabinose 5-phosphate + H2O (R03254, EC 2.5.1.55). Catalysed by 2-dehydro-3-deoxyphosphooctonate aldolase (KDO 8-P synthase): kdsA (BTI_1366), kdsA (BTI_831).
3. 3-Deoxy-D-manno-octulosonate 8-phosphate => 3-Deoxy-D-manno-octulosonate. 3-Deoxy-D-manno-octulosonate 8-phosphate + H2O <=> 3-Deoxy-D-manno-octulosonate + Orthophosphate (R03350, EC 3.1.3.45). Catalysed by 3-deoxy-D-manno-octulosonate 8-phosphate phosphatase (KDO 8-P phosphatase): BTI_3210, BTI_832.
4. 3-Deoxy-D-manno-octulosonate => CMP-3-deoxy-D-manno-octulosonate. CTP + 3-Deoxy-D-manno-octulosonate <=> Diphosphate + CMP-3-deoxy-D-manno-octulosonate (R03351, EC 2.7.7.38). Catalysed by 3-deoxy-manno-octulosonate cytidylyltransferase (CMP-KDO synthetase): kdsB (BTI_2945).

[dTDP-L-Rha biosynthesis, Glc-1P => dTDP-L-Rha (module M00793, complete in this genome)]
1. D-Glucose 1-phosphate => dTDP-glucose. dTTP + D-Glucose 1-phosphate <=> Diphosphate + dTDP-glucose (R02328, EC 2.7.7.24). Catalysed by glucose-1-phosphate thymidylyltransferase: rfbA (BTI_916).
2. dTDP-glucose => dTDP-4-oxo-6-deoxy-D-glucose. dTDP-glucose <=> dTDP-4-oxo-6-deoxy-D-glucose + H2O (R06513, EC 4.2.1.46). Catalysed by dTDP-glucose 4,6-dehydratase: rfbB (BTI_915).
3. dTDP-4-oxo-6-deoxy-D-glucose <=> dTDP-4-dehydro-beta-L-rhamnose (R06514, EC 5.1.3.13). Catalysed by dTDP-4-dehydrorhamnose 3,5-epimerase: rfbC (BTI_917).
4. dTDP-4-dehydro-beta-L-rhamnose => dTDP-L-rhamnose. dTDP-L-rhamnose + NADP+ <=> dTDP-4-dehydro-beta-L-rhamnose + NADPH + H+ (R02777, EC 1.1.1.133). Catalysed by dTDP-4-dehydrorhamnose reductase: rfbD (BTI_918).

[GDP-DDmanHep biosynthesis, sedoheptulose-7P => GDP-DDmanHep (module M01028, complete in this genome)]
1. Sedoheptulose 7-phosphate <=> D-glycero-alpha-D-manno-Heptose 7-phosphate (R09769, EC 5.3.1.28). Catalysed by D-sedoheptulose 7-phosphate isomerase: gmhA.
2. D-glycero-alpha-D-manno-Heptose 7-phosphate => D-glycero-alpha-D-manno-Heptose 1,7-bisphosphate. D-glycero-alpha-D-manno-Heptose 7-phosphate + ATP <=> D-glycero-alpha-D-manno-Heptose 1,7-bisphosphate + ADP (R09770, EC 2.7.1.168). Catalysed by D-glycero-alpha-D-manno-heptose-7-phosphate kinase: BTI_920.
3. D-glycero-alpha-D-manno-Heptose 1,7-bisphosphate => D-glycero-alpha-D-manno-Heptose 1-phosphate. D-glycero-alpha-D-manno-Heptose 1,7-bisphosphate + H2O <=> D-glycero-alpha-D-manno-Heptose 1-phosphate + Orthophosphate (R09771, EC 3.1.3.83). Catalysed by D-glycero-D-manno-heptose 1,7-bisphosphate phosphatase: BTI_3122, gmhB.
4. D-glycero-alpha-D-manno-Heptose 1-phosphate => GDP-D-glycero-alpha-D-manno-heptose. D-glycero-alpha-D-manno-Heptose 1-phosphate + GTP <=> GDP-D-glycero-alpha-D-manno-heptose + Diphosphate (R09772, EC 2.7.7.71). Catalysed by D-glycero-alpha-D-manno-heptose 1-phosphate guanylyltransferase: BTI_922.

[UDP-MurNAc biosynthesis, anhMurNAc => UDP-MurNAc (module M00996, complete in this genome)]
1. 1,6-Anhydro-N-acetyl-beta-muramate => N-Acetylmuramic acid 6-phosphate. ATP + 1,6-Anhydro-N-acetyl-beta-muramate + H2O <=> ADP + N-Acetylmuramic acid 6-phosphate (R12755, EC 2.7.1.170). Catalysed by anhydro-N-acetylmuramic acid kinase: anmK (BTI_699).
2. N-Acetylmuramic acid 6-phosphate => N-Acetylmuramate. N-Acetylmuramic acid 6-phosphate + H2O <=> N-Acetylmuramate + Orthophosphate (R11785, EC 3.1.3.105). Catalysed by N-acetyl-D-muramate 6-phosphate phosphatase: gph (BTI_1101).
3. N-Acetylmuramate => N-Acetylmuramic acid alpha-1-phosphate. N-Acetylmuramate + ATP <=> N-Acetylmuramic acid alpha-1-phosphate + ADP (R11024, EC 2.7.1.221). Catalysed by N-acetylmuramate 1-kinase: BTI_3131.
4. N-Acetylmuramic acid alpha-1-phosphate => UDP-N-acetylmuramate. N-Acetylmuramic acid alpha-1-phosphate + UTP <=> UDP-N-acetylmuramate + Diphosphate (R11025, EC 2.7.7.99). Catalysed by N-acetyl-alpha-D-muramate 1-phosphate uridylyltransferase: BTI_3132.

[UDP-Glc biosynthesis, Glc => UDP-Glc (module M00549, complete in this genome)]
1. alpha-D-Glucose => alpha-D-Glucose 6-phosphate. ATP + alpha-D-Glucose <=> ADP + alpha-D-Glucose 6-phosphate (R01786, EC 2.7.1.2). Catalysed by glucokinase: glk (BTI_1008).
2. alpha-D-Glucose 6-phosphate => D-Glucose 1-phosphate. D-Glucose 1-phosphate <=> alpha-D-Glucose 6-phosphate (R00959, EC 5.4.2.2). Catalysed by phosphomannomutase / phosphoglucomutase: BTI_940.
3. D-Glucose 1-phosphate => UDP-glucose. UTP + D-Glucose 1-phosphate <=> Diphosphate + UDP-glucose (R00289, EC 2.7.7.9). Catalysed by UTP--glucose-1-phosphate uridylyltransferase: galU (BTI_2375), galU (BTI_3725), galU (BTI_4193), galU (BTI_834).

[GDP-Man biosynthesis, Fru-6P => GDP-Man (module M01000, complete in this genome)]
1. D-Fructose 6-phosphate <=> D-Mannose 6-phosphate. D-Mannose 6-phosphate <=> D-Fructose 6-phosphate (R00772, EC 5.3.1.8). Catalysed by mannose-1-phosphate guanylyltransferase / mannose-6-phosphate isomerase: BTI_3183, BTI_5158, BTI_795.
2. D-Mannose 6-phosphate <=> D-Mannose 1-phosphate (R01818, EC 5.4.2.8). Catalysed by phosphomannomutase / phosphoglucomutase: BTI_940.
3. D-Mannose 1-phosphate => GDP-mannose. GTP + D-Mannose 1-phosphate <=> Diphosphate + GDP-mannose (R00885, EC 2.7.7.13). Catalysed by mannose-1-phosphate guanylyltransferase / mannose-6-phosphate isomerase: BTI_3183, BTI_5158, BTI_795.

[GDP-6-deoxy-Tal biosynthesis, GDP-Man => GDP-6-deoxy-Tal (module M01019, complete in this genome)]
1. GDP-mannose => GDP-4-dehydro-6-deoxy-D-mannose. GDP-mannose <=> GDP-4-dehydro-6-deoxy-D-mannose + H2O (R00888, EC 4.2.1.47). Catalysed by GDPmannose 4,6-dehydratase: gmd (BTI_4200), gmd (BTI_802).
2. GDP-4-dehydro-6-deoxy-D-mannose => GDP-6-deoxy-D-talose. GDP-6-deoxy-D-talose + NAD+ <=> GDP-4-dehydro-6-deoxy-D-mannose + NADH + H+ (R03396, EC 1.1.1.135). Catalysed by GDP-6-deoxy-D-talose 4-dehydrogenase: BTI_4202, BTI_803. Alternatively: GDP-6-deoxy-D-talose + NADP+ <=> GDP-4-dehydro-6-deoxy-D-mannose + NADPH + H+ (R03398, EC 1.1.1.135). Catalysed by GDP-6-deoxy-D-talose 4-dehydrogenase: BTI_4202, BTI_803.

[UDP-Xyl/L-Ara biosynthesis, UDP-Glc => UDP-Xyl => UDP-L-Ala (module M00997, partly present)]
1. UDP-glucose => UDP-glucuronate. UDP-glucose + H2O + 2 NAD+ <=> UDP-glucuronate + 2 NADH + 2 H+ (R00286, EC 1.1.1.22). Catalysed by UDPglucose 6-dehydrogenase: BTI_1114, BTI_5160.
2. UDP-glucuronate => UDP-D-xylose. UDP-glucuronate <=> UDP-D-xylose + CO2 (R01384, EC 4.1.1.35). Catalysed by UDP-glucuronate decarboxylase: BTI_1884.
3. UDP-D-xylose <=> UDP-L-arabinose. Reaction R01473. No gene is listed for this step.

[Further reactions]
CDP-4-dehydro-6-deoxy-D-glucose => CDP-4-dehydro-3,6-dideoxy-D-glucose. CDP-4-dehydro-3,6-dideoxy-D-glucose + NAD+ + H2O <=> CDP-4-dehydro-6-deoxy-D-glucose + NADH + H+ (R03391, EC 1.17.1.1). Catalysed by CDP-4-dehydro-6-deoxyglucose reductase, E3: BTI_2888.
CDP-4-dehydro-6-deoxy-D-glucose => CDP-4-dehydro-3,6-dideoxy-D-glucose. CDP-4-dehydro-3,6-dideoxy-D-glucose + NADP+ + H2O <=> CDP-4-dehydro-6-deoxy-D-glucose + NADPH + H+ (R03392, EC 1.17.1.1). Catalysed by CDP-4-dehydro-6-deoxyglucose reductase, E3: BTI_2888.
GDP-4-dehydro-6-deoxy-D-mannose => GDP-L-fucose. GDP-L-fucose + NADP+ <=> GDP-4-dehydro-6-deoxy-D-mannose + NADPH + H+ (R05692, EC 1.1.1.271). Catalysed by GDP-L-fucose synthase: BTI_1898.
UDP-N-acetyl-alpha-D-glucosamine <=> UDP-N-acetyl-D-mannosamine (R00420, EC 5.1.3.14). Catalysed by UDP-N-acetylglucosamine 2-epimerase (non-hydrolysing): BTI_4980.
UDP-glucose <=> UDP-alpha-D-galactose (R00291, EC 5.1.3.2). Catalysed by UDP-glucose 4-epimerase: BTI_1899, galE (BTI_936).
alpha-D-Glucose 6-phosphate <=> D-Fructose 6-phosphate (R13199, EC 5.3.1.9). Catalysed by glucose-6-phosphate isomerase: BTI_1623.
N-Acetyl-D-glucosamine => N-Acetyl-alpha-D-glucosamine 1-phosphate. N-Acetyl-D-glucosamine + ATP <=> N-Acetyl-alpha-D-glucosamine 1-phosphate + ADP (R08968, EC 2.7.1.162, 2.7.1.-). Catalysed by N-acetylmuramate 1-kinase: BTI_3131.
D-Fructose => D-Fructose 6-phosphate. ATP + D-Fructose <=> ADP + D-Fructose 6-phosphate (R00760, EC 2.7.1.4). Catalysed by fructokinase: BTI_2994, BTI_3410.

[Modules complete in this genome]
CMP-KDO biosynthesis, ribulose-5P => CMP-KDO (M00063)
ADP-LDmanHep biosynthesis, sedoheptulose-7P => ADP-LDmanHep (M00064)
UDP-Glc biosynthesis, Glc => UDP-Glc (M00549)
dTDP-L-Rha biosynthesis, Glc-1P => dTDP-L-Rha (M00793)
UDP-GlcNAc biosynthesis, prokaryotes, Fru-6P => UDP-GlcNAc (M00909)
UDP-MurNAc biosynthesis, Fru-6P => UDP-MurNAc (M00995)
GDP-L-Fuc biosynthesis, GDP-Man => GDP-L-Fuc (M01016)
GDP-DDmanHep biosynthesis, sedoheptulose-7P => GDP-DDmanHep (M01028)
UDP-MurNAc biosynthesis, anhMurNAc => UDP-MurNAc (M00996)
GDP-Man biosynthesis, Fru-6P => GDP-Man (M01000)
GDP-6-deoxy-Tal biosynthesis, GDP-Man => GDP-6-deoxy-Tal (M01019)
